One subsystem of AGORA2 Escherichia coli H736, a genome-scale metabolic model of Escherichia coli H736, version 2.01: 15 reactions and 19 genes.

1. Erythrose 4-phosphate dehydrogenase, EC 1.2.1.72
   D-Erythrose 4-phosphate + H2O + NAD+ <=> 4-Phospho-D-erythronate + 2 H+ + NADH  (cytosol)
   Genes: 656414.3.1696.peg

2. Erythronate 4-phosphate (4per) dehydrogenase, EC 1.1.1.290
   4-Phospho-D-erythronate + NAD+ <=> H+ + NADH + 2-Oxo-3-hydroxy-4-phosphobutanoate  (cytosol)
   Genes: 656414.3.2708_3.peg

3. O-Phospho-4-hydroxy-L-threonine:2-oxoglutarate aminotransferase, EC 2.6.1.52
   L-glutamate + 2-Oxo-3-hydroxy-4-phosphobutanoate <=> 2-Oxoglutarate + O-Phospho-4-hydroxy-L-threonine  (cytosol)
   Genes: 656414.3.1122.peg

4. 4-Hydroxy-L-threonine synthase, EC 4.2.3.1
   H2O + O-Phospho-4-hydroxy-L-threonine => 4-Hydroxy-L-threonine + phosphate  (cytosol)
   Genes: WP_000781076.1 or ECHG_RS21165

5. NAD-dependent threonine 4-phosphate dehydrogenase, EC 1.1.1.262
   NAD+ + O-Phospho-4-hydroxy-L-threonine <=> 2-Amino-3-oxo-4-phosphonooxybutyrate + H+ + NADH  (cytosol)
   Genes: 656414.3.170_6.peg

6. 4-hydroxythreonine-4-phosphate dehydrogenase, EC 1.1.1.262
   2-Amino-3-oxo-4-phosphonooxybutyrate + H+ => 3-Amino-2-oxopropyl phosphate + CO2  (cytosol)
   Genes: ECHG_RS20930 or WP_000241277.1

7. pyridoxine 5-phosphate synthase, EC 2.6.99.2
   3-Amino-2-oxopropyl phosphate + 1-deoxy-D-xylulose 5-phosphate => 2 H2O + H+ + Pyridoxine 5-phosphate + phosphate  (cytosol)
   Genes: 656414.3.2938.peg

8. Pyridoxine 5-Phosphate Oxidase, EC 1.4.3.5
   O2 + Pyridoxine 5-phosphate => Hydrogen peroxide + Pyridoxal 5-phosphate  (cytosol)
   Genes: 656414.3.1949.peg

9. Pyridoxal 5-Phosphate Phosphatase, EC 3.1.3.74
   H2O + Pyridoxal 5-phosphate => phosphate + Pyridoxal  (cytosol)
   Genes: 656414.3.947_16.peg

10. Pyridoxal Kinase, EC 2.7.1.35
   ATP + Pyridoxal => ADP + H+ + Pyridoxal 5-phosphate  (cytosol)
   Genes: 656414.3.1947_11.peg or 656414.3.2789_11.peg

11. pyridoxine 5-phosphate oxidase (anaerboic, EC 1.4.3.5
   NAD+ + Pyridoxine 5-phosphate => H+ + NADH + Pyridoxal 5-phosphate  (cytosol)

12. 4-(phosphonooxy)threonine:NAD oxidoreductase
   NAD+ + O-Phospho-4-hydroxy-L-threonine <=> 3-Amino-2-oxopropyl phosphate + CO2 + NADH  (cytosol)
   Genes: ECHG_RS20930 or WP_000241277.1

13. Pyridoxamine Kinase, EC 2.7.1.35
   ATP + Pyridoxamine => ADP + H+ + Pyridoxamine 5-phosphate  (cytosol)
   Genes: (WP_000789751.1 or ECHG_RS09270 or ECHG_RS13040) or (ECHG_RS21170 or WP_000241668.1)

14. Pyridoxamine 5-Phosphate Oxidase, EC 1.4.3.5
   H2O + O2 + Pyridoxamine 5-phosphate => Hydrogen peroxide + Ammonium + Pyridoxal 5-phosphate  (cytosol)
   Genes: ECHG_RS13030

15. Pyridoxine Kinase, EC 2.7.1.35
   ATP + Pyridoxine => ADP + H+ + Pyridoxine 5-phosphate  (cytosol)
   Genes: (ECHG_RS13040 or ECHG_RS09270 or WP_000789751.1) or (ECHG_RS21170 or WP_000241668.1)

Subsystem: Vitamin B6 metabolism